A KEGG organism pathway
Organism: Streptomyces sp. 71268 (Prokaryotes > Bacteria > Actinomycetota > Streptomyces)
Derived from the reference map by orthology, which does not show that the pathway is active here.
Only part of this genome's gene assignments is listed here. (part 2 of 6)

Reaction sequence 13 (genes listed for only part of it):
(1) L-Glutamate <=> L-Glutamyl-tRNA(Glu). tRNA(Glu) + L-Glutamate + ATP <=> L-Glutamyl-tRNA(Glu) + Diphosphate + AMP (R05578, EC 6.1.1.17). Catalysed by glutamyl-tRNA synthetase: gltX (OYE22_07965).
(2) L-Glutamyl-tRNA(Glu) <=> (S)-4-Amino-5-oxopentanoate. L-Glutamyl-tRNA(Glu) + NADPH + H+ <=> (S)-4-Amino-5-oxopentanoate + tRNA(Glu) + NADP+ (R04109, EC 1.2.1.70). Catalysed by glutamyl-tRNA reductase: hemA (OYE22_13950).
(3) (S)-4-Amino-5-oxopentanoate <=> 5-Aminolevulinate. Reaction R02272.
(4) 5-Aminolevulinate <=> Porphobilinogen. 2 5-Aminolevulinate <=> Porphobilinogen + 2 H2O (R00036, EC 4.2.1.24). Catalysed by porphobilinogen synthase: hemB (OYE22_13935).
(5) Porphobilinogen <=> Hydroxymethylbilane. 4 Porphobilinogen + H2O <=> Hydroxymethylbilane + 4 Ammonia (R00084, EC 2.5.1.61). Catalysed by hydroxymethylbilane synthase: hemC (OYE22_13945), hemC (OYE22_18090).
(6) Hydroxymethylbilane <=> Uroporphyrinogen III. Hydroxymethylbilane <=> Uroporphyrinogen III + H2O (R03165, EC 4.2.1.75). Catalysed by uroporphyrinogen III methyltransferase / synthase: OYE22_13940.
(7) Uroporphyrinogen III <=> Coproporphyrinogen III. Uroporphyrinogen III <=> Coproporphyrinogen III + 4 CO2 (R03197, EC 4.1.1.37). Catalysed by uroporphyrinogen decarboxylase: hemE (OYE22_06275).
(8) Coproporphyrinogen III <=> Protoporphyrinogen IX. Reaction R03220 or R06895.
(9) Protoporphyrinogen IX <=> Protoporphyrin. Reaction R03222 or R09489 or R12605.
(10) Protoporphyrin <=> Heme. Reaction R00310.

Reaction sequence 14:
(1) UDP <=> dUDP. Reaction R02018 (OYE22_07070, OYE22_09880, OYE22_09885), as in step 7 of reaction sequence 6.
(2) dUDP <=> dUTP. Reaction R02331 (ndk), as in step 8 of reaction sequence 6.
(3) dUTP <=> dUMP. dUTP + H2O <=> dUMP + Diphosphate (R02100, EC 3.6.1.23). Catalysed by dUTP diphosphatase: dut (OYE22_06820).
(4) dUMP <=> dTMP. 5,10-Methylenetetrahydrofolate + dUMP + NADPH + H+ <=> Tetrahydrofolate + dTMP + NADP+ (R06613, EC 2.1.1.148). Catalysed by thymidylate synthase (FAD): thyX (OYE22_01220), thyX (OYE22_07350).
(5) dTMP <=> dTDP. ATP + dTMP <=> ADP + dTDP (R02094, EC 2.7.4.9). Catalysed by dTMP kinase: tmk (OYE22_17690).
(6) dTDP <=> dTTP. ATP + dTDP <=> ADP + dTTP (R02093, EC 2.7.4.6). Catalysed by nucleoside-diphosphate kinase: ndk.

Reaction sequence 15 (genes listed for only part of it):
(1) AMP <=> IMP. Reaction R00181.
(2) IMP <=> Inosine. IMP + H2O <=> Inosine + Orthophosphate (R01126, EC 3.1.3.5). Catalysed by 5'-nucleotidase: OYE22_19060; 5'-nucleotidase: OYE22_22335.
(3) From the substrate of step 1: AMP <=> Adenosine. AMP + H2O <=> Adenosine + Orthophosphate (R00183, EC 3.1.3.5). Catalysed by 5'-nucleotidase: OYE22_19060; 5'-nucleotidase: OYE22_22335.
(4) Adenosine <=> Inosine. Adenosine + H2O <=> Inosine + Ammonia (R01560, EC 3.5.4.4). Catalysed by purine-nucleoside/S-methyl-5'-thioadenosine phosphorylase / adenosine deaminase: pgeF (OYE22_26405).
(5) Inosine <=> Hypoxanthine. Inosine + Orthophosphate <=> Hypoxanthine + alpha-D-Ribose 1-phosphate (R01863, EC 2.4.2.1). Catalysed by purine-nucleoside/S-methyl-5'-thioadenosine phosphorylase / adenosine deaminase: pgeF.
(6) Hypoxanthine <=> Xanthine. Hypoxanthine + NAD+ + H2O <=> Xanthine + NADH + H+ (R01768, EC 1.17.1.4). Catalysed by xanthine dehydrogenase YagR molybdenum-binding subunit: OYE22_01180; xanthine dehydrogenase YagS FAD-binding subunit: OYE22_01175; xanthine dehydrogenase YagT iron-sulfur-binding subunit: OYE22_01170.
(7) Xanthine <=> Urate. Xanthine + NAD+ + H2O <=> Urate + NADH + H+ (R02103, EC 1.17.1.4). Catalysed by xanthine dehydrogenase YagR molybdenum-binding subunit: OYE22_01180; xanthine dehydrogenase YagS FAD-binding subunit: OYE22_01175; xanthine dehydrogenase YagT iron-sulfur-binding subunit: OYE22_01170.

Reaction sequence 16 (genes listed for only part of it):
(1) GTP <=> 2,5-Diamino-6-(5-phospho-D-ribosylamino)pyrimidin-4(3H)-one. Reaction R00425.
(2) 2,5-Diamino-6-(5-phospho-D-ribosylamino)pyrimidin-4(3H)-one <=> 5-Amino-6-(5'-phosphoribosylamino)uracil. 2,5-Diamino-6-(5-phospho-D-ribosylamino)pyrimidin-4(3H)-one + H2O <=> 5-Amino-6-(5'-phosphoribosylamino)uracil + Ammonia (R03459, EC 3.5.4.26). Catalysed by diaminohydroxyphosphoribosylaminopyrimidine deaminase / 5-amino-6-(5-phosphoribosylamino)uracil reductase: ribD (OYE22_03580).
(3) 5-Amino-6-(5'-phosphoribosylamino)uracil <=> 5-Amino-6-(5'-phospho-D-ribitylamino)uracil. 5-Amino-6-(5'-phospho-D-ribitylamino)uracil + NADP+ <=> 5-Amino-6-(5'-phosphoribosylamino)uracil + NADPH + H+ (R03458, EC 1.1.1.193). Catalysed by diaminohydroxyphosphoribosylaminopyrimidine deaminase / 5-amino-6-(5-phosphoribosylamino)uracil reductase: ribD.
(4) 5-Amino-6-(5'-phospho-D-ribitylamino)uracil <=> 5-Amino-6-(1-D-ribitylamino)uracil. Reaction R07280.
(5) New starting compound: D-Ribulose 5-phosphate <=> L-3,4-Dihydroxybutan-2-one 4-phosphate. Reaction R07281.
(6) 5-Amino-6-(1-D-ribitylamino)uracil + L-3,4-Dihydroxybutan-2-one 4-phosphate <=> 6,7-Dimethyl-8-(D-ribityl)lumazine. 5-Amino-6-(1-D-ribitylamino)uracil + L-3,4-Dihydroxybutan-2-one 4-phosphate <=> 6,7-Dimethyl-8-(D-ribityl)lumazine + 2 H2O + Orthophosphate (R04457, EC 2.5.1.78). Catalysed by 6,7-dimethyl-8-ribityllumazine synthase: ribH (OYE22_03560).
(7) 6,7-Dimethyl-8-(D-ribityl)lumazine <=> Riboflavin. Reaction R00066.
(8) Riboflavin <=> FMN. ATP + Riboflavin <=> ADP + FMN (R00549, EC 2.7.1.26). Catalysed by riboflavin kinase / FMN adenylyltransferase: OYE22_07450.
(9) FMN <=> FAD. ATP + FMN <=> Diphosphate + FAD (R00161, EC 2.7.7.2). Catalysed by riboflavin kinase / FMN adenylyltransferase: OYE22_07450.

Reaction sequence 17:
(1) UMP <=> UDP. ATP + UMP <=> ADP + UDP (R00158, EC 2.7.4.22). Catalysed by uridylate kinase: pyrH (OYE22_07650).
(2) UDP <=> UTP. ATP + UDP <=> ADP + UTP (R00156, EC 2.7.4.6). Catalysed by nucleoside-diphosphate kinase: ndk.
(3) UTP <=> CTP. ATP + UTP + Ammonia <=> ADP + Orthophosphate + CTP (R00571, EC 6.3.4.2). Catalysed by CTP synthase: OYE22_27705. Alternatively: ATP + UTP + L-Glutamine + H2O <=> ADP + Orthophosphate + CTP + L-Glutamate (R00573, EC 6.3.4.2). Catalysed by CTP synthase: OYE22_27705.
(4) CTP <=> CDP. ATP + CDP <=> ADP + CTP (R00570, EC 2.7.4.6). Catalysed by nucleoside-diphosphate kinase: ndk.

Reaction sequence 18:
(1) beta-D-Glucose 6-phosphate <=> D-Glucono-1,5-lactone 6-phosphate. beta-D-Glucose 6-phosphate + NADP+ <=> D-Glucono-1,5-lactone 6-phosphate + NADPH + H+ (R02736, EC 1.1.1.363, 1.1.1.49). Catalysed by glucose-6-phosphate 1-dehydrogenase: zwf (OYE22_27060). Alternatively: beta-D-Glucose 6-phosphate + NAD+ <=> D-Glucono-1,5-lactone 6-phosphate + NADH + H+ (R10907, EC 1.1.1.363). Catalysed by glucose-6-phosphate 1-dehydrogenase: zwf.
(2) D-Glucono-1,5-lactone 6-phosphate <=> 6-Phospho-D-gluconate. D-Glucono-1,5-lactone 6-phosphate + H2O <=> 6-Phospho-D-gluconate (R02035, EC 3.1.1.31). Catalysed by 6-phosphogluconolactonase: pgl (OYE22_27050).
(3) 6-Phospho-D-gluconate <=> D-Ribulose 5-phosphate. 6-Phospho-D-gluconate + NADP+ <=> D-Ribulose 5-phosphate + CO2 + NADPH + H+ (R01528, EC 1.1.1.44). Catalysed by 6-phosphogluconate dehydrogenase: gnd (OYE22_16010). Alternatively: 6-Phospho-D-gluconate + NAD+ <=> D-Ribulose 5-phosphate + CO2 + NADH + H+ (R10221, EC 1.1.1.343). Catalysed by 6-phosphogluconate dehydrogenase: gnd.

Reaction sequence 19:
(1) Pantothenate <=> D-4'-Phosphopantothenate. ATP + Pantothenate <=> ADP + D-4'-Phosphopantothenate (R03018, EC 2.7.1.33). Catalysed by type I pantothenate kinase: coaA (OYE22_12670).
(2) D-4'-Phosphopantothenate <=> (R)-4'-Phosphopantothenoyl-L-cysteine. CTP + D-4'-Phosphopantothenate + L-Cysteine <=> CMP + Diphosphate + (R)-4'-Phosphopantothenoyl-L-cysteine (R04231, EC 6.3.2.5). Catalysed by phosphopantothenoylcysteine decarboxylase / phosphopantothenate---cysteine ligase: coaBC (OYE22_03750).
(3) (R)-4'-Phosphopantothenoyl-L-cysteine <=> Pantetheine 4'-phosphate. (R)-4'-Phosphopantothenoyl-L-cysteine <=> Pantetheine 4'-phosphate + CO2 (R03269, EC 4.1.1.36). Catalysed by phosphopantothenoylcysteine decarboxylase / phosphopantothenate---cysteine ligase: coaBC.
(4) Pantetheine 4'-phosphate <=> Dephospho-CoA. ATP + Pantetheine 4'-phosphate <=> Diphosphate + Dephospho-CoA (R03035, EC 2.7.7.3). Catalysed by pantetheine-phosphate adenylyltransferase: coaD (OYE22_07845).
(5) Dephospho-CoA <=> CoA. ATP + Dephospho-CoA <=> ADP + CoA (R00130, EC 2.7.1.24). Catalysed by dephospho-CoA kinase: coaE (OYE22_26875).

Reaction sequence 20 (genes listed for only part of it):
(1) Xanthine <=> Urate. Reaction R02103 (OYE22_01180, OYE22_01175, OYE22_01170), as in step 7 of reaction sequence 15.
(2) Urate <=> 5-Hydroxyisourate. Urate + Oxygen + H2O <=> 5-Hydroxyisourate + Hydrogen peroxide (R02106, EC 1.7.3.3). Catalysed by urate oxidase: pucL (OYE22_05665).
(3) 5-Hydroxyisourate <=> 5-Hydroxy-2-oxo-4-ureido-2,5-dihydro-1H-imidazole-5-carboxylate. 5-Hydroxyisourate + H2O <=> 5-Hydroxy-2-oxo-4-ureido-2,5-dihydro-1H-imidazole-5-carboxylate (R06601, EC 3.5.2.17). Catalysed by 5-hydroxyisourate hydrolase: uraH (OYE22_05670).
(4) 5-Hydroxy-2-oxo-4-ureido-2,5-dihydro-1H-imidazole-5-carboxylate <=> (S)-Allantoin. Reaction R06604.
(5) (S)-Allantoin <=> Allantoate. (S)-Allantoin + H2O <=> Allantoate (R02425, EC 3.5.2.5). Catalysed by allantoinase: allB (OYE22_05595).
(6) Allantoate <=> Urea. Allantoate + H2O <=> (S)-Ureidoglycolate + Urea (R02422, EC 3.5.3.4). Catalysed by allantoicase: alc (OYE22_23590).

Reaction sequence 21:
(1) L-Glutamate <=> 4-Aminobutanoate. L-Glutamate <=> 4-Aminobutanoate + CO2 (R00261, EC 4.1.1.15). Catalysed by glutamate decarboxylase: OYE22_17325.
(2) 4-Aminobutanoate <=> Succinate semialdehyde. 4-Aminobutanoate + 2-Oxoglutarate <=> Succinate semialdehyde + L-Glutamate (R01648, EC 2.6.1.19). Catalysed by 4-aminobutyrate aminotransferase: OYE22_05370; 4-aminobutyrate aminotransferase / (S)-3-amino-2-methylpropionate transaminase / 5-aminovalerate transaminase: gabT (OYE22_07555).
(3) Succinate semialdehyde <=> Succinate. Succinate semialdehyde + NAD+ + H2O <=> Succinate + NADH + H+ (R00713, EC 1.2.1.16). Catalysed by succinate-semialdehyde dehydrogenase / glutarate-semialdehyde dehydrogenase: OYE22_20305, OYE22_32240. Alternatively: Succinate semialdehyde + NADP+ + H2O <=> Succinate + NADPH + H+ (R00714, EC 1.2.1.16, 1.2.1.79). Catalysed by succinate-semialdehyde dehydrogenase / glutarate-semialdehyde dehydrogenase: OYE22_20305, OYE22_32240.

Reaction sequence 22 (genes listed for only part of it):
(1) L-Glutamate <=> N-Acetyl-L-glutamate. Acetyl-CoA + L-Glutamate <=> CoA + N-Acetyl-L-glutamate (R00259, EC 2.3.1.1). Catalysed by glutamate N-acetyltransferase / amino-acid N-acetyltransferase: argJ (OYE22_00550), argJ (OYE22_04345); N-acetylglutamate synthase: OYE22_10405.
(2) N-Acetyl-L-glutamate <=> N-Acetyl-L-glutamate 5-phosphate. ATP + N-Acetyl-L-glutamate <=> ADP + N-Acetyl-L-glutamate 5-phosphate (R02649, EC 2.7.2.8). Catalysed by acetylglutamate kinase: argB (OYE22_04340).
(3) N-Acetyl-L-glutamate 5-phosphate <=> N-Acetyl-L-glutamate 5-semialdehyde. N-Acetyl-L-glutamate 5-semialdehyde + Orthophosphate + NADP+ <=> N-Acetyl-L-glutamate 5-phosphate + NADPH + H+ (R03443, EC 1.2.1.38). Catalysed by N-acetyl-gamma-glutamyl-phosphate reductase: argC (OYE22_04350).
(4) N-Acetyl-L-glutamate 5-semialdehyde <=> N-Acetylornithine. Reaction R02283.
(5) N-Acetylornithine <=> L-Ornithine. N-Acetylornithine + L-Glutamate <=> L-Ornithine + N-Acetyl-L-glutamate (R02282, EC 2.3.1.35). Catalysed by glutamate N-acetyltransferase / amino-acid N-acetyltransferase: argJ.

Reaction sequence 23 (genes listed for only part of it):
(1) Oxaloacetate + Acetyl-CoA <=> Citrate. Citrate + CoA <=> Acetyl-CoA + H2O + Oxaloacetate (R00351, EC 2.3.3.1). Catalysed by citrate synthase: OYE22_06955, OYE22_20050, OYE22_22725.
(2) Citrate <=> Isocitrate. Citrate <=> cis-Aconitate + H2O (R01325, EC 4.2.1.3). Catalysed by aconitate hydratase A / 2-methylisocitrate dehydratase: OYE22_06365. Then: Isocitrate <=> cis-Aconitate + H2O (R01900, EC 4.2.1.3). Catalysed by aconitate hydratase A / 2-methylisocitrate dehydratase: OYE22_06365. Alternatively: Citrate <=> Isocitrate (R01324, EC 4.2.1.3). Catalysed by aconitate hydratase A / 2-methylisocitrate dehydratase: OYE22_06365.
(3) Isocitrate <=> 2-Oxoglutarate. Reaction R01899 then R00268 or R00267 or R00709.

Reaction sequence 24:
(1) Glycine + Lipoylprotein <=> [Protein]-S8-aminomethyldihydrolipoyllysine + CO2 (R03425, EC 1.4.4.2). Catalysed by glycine cleavage system P protein (glycine dehydrogenase): gcvP (OYE22_02040).
(2) [Protein]-S8-aminomethyldihydrolipoyllysine + Tetrahydrofolate <=> Dihydrolipoylprotein + 5,10-Methylenetetrahydrofolate + Ammonia (R04125, EC 2.1.2.10). Catalysed by glycine cleavage system T protein (aminomethyltransferase): gcvT (OYE22_08330).
(3) Dihydrolipoylprotein <=> Lipoylprotein. Dihydrolipoylprotein + NAD+ <=> Lipoylprotein + NADH + H+ (R03815, EC 1.8.1.4). Catalysed by dihydrolipoyl dehydrogenase: OYE22_06150, lpdA.
(4) From the substrate of step 2: Glycine + Tetrahydrofolate <=> Ammonia + 5,10-Methylenetetrahydrofolate. Glycine + Tetrahydrofolate + NAD+ <=> 5,10-Methylenetetrahydrofolate + Ammonia + CO2 + NADH + H+ (R01221, EC 1.4.1.27). Catalysed by glycine cleavage system P protein (glycine dehydrogenase): gcvP; dihydrolipoyl dehydrogenase: OYE22_06150, lpdA; glycine cleavage system T protein (aminomethyltransferase): gcvT; glycine cleavage system H protein: gcvH (OYE22_08335).

Reaction sequence 25:
(1) 3-Methyl-2-oxobutanoic acid + Acetyl-CoA <=> alpha-Isopropylmalate. alpha-Isopropylmalate + CoA <=> Acetyl-CoA + 3-Methyl-2-oxobutanoic acid + H2O (R01213, EC 2.3.3.13). Catalysed by 2-isopropylmalate synthase: cimA (OYE22_08040), leuA (OYE22_24180).
(2) alpha-Isopropylmalate => (2R,3S)-3-Isopropylmalate. alpha-Isopropylmalate <=> 2-Isopropylmaleate + H2O (R03968, EC 4.2.1.33). Catalysed by 3-isopropylmalate/(R)-2-methylmalate dehydratase large subunit: leuC (OYE22_07930); 3-isopropylmalate/(R)-2-methylmalate dehydratase small subunit: leuD (OYE22_07925). Then: (2R,3S)-3-Isopropylmalate <=> 2-Isopropylmaleate + H2O (R04001, EC 4.2.1.33). Catalysed by 3-isopropylmalate/(R)-2-methylmalate dehydratase large subunit: leuC; 3-isopropylmalate/(R)-2-methylmalate dehydratase small subunit: leuD.
(3) (2R,3S)-3-Isopropylmalate <=> 4-Methyl-2-oxopentanoate. (2R,3S)-3-Isopropylmalate + NAD+ <=> (2S)-2-Isopropyl-3-oxosuccinate + NADH + H+ (R04426, EC 1.1.1.85). Catalysed by 3-isopropylmalate dehydrogenase: OYE22_08050. Then: 4-Methyl-2-oxopentanoate + CO2 <=> (2S)-2-Isopropyl-3-oxosuccinate (R01652). Non-enzymatic.

Reaction sequence 26:
(1) Octanoyl-[acp] <=> [Lipoyl-carrier protein E2]-N6-octanoyl-L-lysine. Octanoyl-[acp] + Lipoyl-carrier protein E2 <=> [Lipoyl-carrier protein E2]-N6-octanoyl-L-lysine + Acyl-carrier protein (R12427, EC 2.3.1.181). Catalysed by lipoyl(octanoyl) transferase: lipB (OYE22_25850).
(2) [Lipoyl-carrier protein E2]-N6-octanoyl-L-lysine <=> Enzyme N6-(dihydrolipoyl)lysine. [Lipoyl-carrier protein E2]-N6-octanoyl-L-lysine + [Fe-S] cluster scaffold protein carrying a [4Fe-4S]2+ cluster + 2 S-Adenosyl-L-methionine + 2 Reduced [2Fe-2S] ferredoxin + 8 H+ <=> Enzyme N6-(dihydrolipoyl)lysine + [Fe-S] cluster scaffold protein + 2 Hydrogen sulfide + 4 Fe2+ + 2 L-Methionine + 2 5'-Deoxyadenosine + 2 Oxidized [2Fe-2S] ferredoxin (R12423, EC 2.8.1.8). Catalysed by lipoyl synthase: lipA (OYE22_25845).
(3) From the substrate of step 1: Octanoyl-[acp] <=> [Glycine cleavage system H]-N6-octanoyl-L-lysine. Octanoyl-[acp] + Glycine cleavage system H <=> [Glycine cleavage system H]-N6-octanoyl-L-lysine + Acyl-carrier protein (R12428, EC 2.3.1.181). Catalysed by lipoyl(octanoyl) transferase: lipB.
(4) [Glycine cleavage system H]-N6-octanoyl-L-lysine <=> Dihydrolipoylprotein. [Glycine cleavage system H]-N6-octanoyl-L-lysine + [Fe-S] cluster scaffold protein carrying a [4Fe-4S]2+ cluster + 2 S-Adenosyl-L-methionine + 2 Reduced [2Fe-2S] ferredoxin + 8 H+ <=> Dihydrolipoylprotein + [Fe-S] cluster scaffold protein + 2 Hydrogen sulfide + 4 Fe2+ + 2 L-Methionine + 2 5'-Deoxyadenosine + 2 Oxidized [2Fe-2S] ferredoxin (R12424, EC 2.8.1.8). Catalysed by lipoyl synthase: lipA.

Reaction sequence 27 (genes listed for only part of it):
(1) Ammonia <=> L-Glutamine. ATP + L-Glutamate + Ammonia <=> ADP + Orthophosphate + L-Glutamine (R00253, EC 6.3.1.2). Catalysed by glutamine synthetase: OYE22_00330, OYE22_04540, glnA (OYE22_25615), glnA (OYE22_25825).
(2) L-Glutamine <=> Carbamoyl phosphate. 2 ATP + L-Glutamine + HCO3- + H2O <=> 2 ADP + Orthophosphate + L-Glutamate + Carbamoyl phosphate (R00575, EC 6.3.5.5). Catalysed by carbamoyl-phosphate synthase large subunit: carB (OYE22_03780); carbamoyl-phosphate synthase small subunit: carA (OYE22_03785).
(3) Carbamoyl phosphate <=> L-Citrulline. Reaction R01398.
(4) L-Citrulline <=> N-(L-Arginino)succinate. ATP + L-Citrulline + L-Aspartate <=> AMP + Diphosphate + N-(L-Arginino)succinate (R01954, EC 6.3.4.5). Catalysed by argininosuccinate synthase: OYE22_04250.
(5) N-(L-Arginino)succinate <=> L-Arginine. N-(L-Arginino)succinate <=> Fumarate + L-Arginine (R01086, EC 4.3.2.1). Catalysed by argininosuccinate lyase: argH (OYE22_04245).
(6) L-Arginine <=> CO2 + Ammonia. Reaction R13308.

Reaction sequence 28:
(1) 3-Phospho-D-glycerate <=> 3-Phosphonooxypyruvate. 3-Phospho-D-glycerate + NAD+ <=> 3-Phosphonooxypyruvate + NADH + H+ (R01513, EC 1.1.1.95). Catalysed by D-3-phosphoglycerate dehydrogenase / 2-oxoglutarate reductase: serA (OYE22_08100).
(2) 3-Phosphonooxypyruvate <=> O-Phospho-L-serine. O-Phospho-L-serine + 2-Oxoglutarate <=> 3-Phosphonooxypyruvate + L-Glutamate (R04173, EC 2.6.1.52). Catalysed by phosphoserine aminotransferase: serC (OYE22_19825).
(3) O-Phospho-L-serine <=> L-Serine. O-Phospho-L-serine + H2O <=> L-Serine + Orthophosphate (R00582, EC 3.1.3.3). Catalysed by phosphoserine phosphatase: OYE22_16275, serB (OYE22_27515).

Reaction sequence 29:
(1) Dimethylallyl diphosphate + Isopentenyl diphosphate <=> Geranyl diphosphate. Dimethylallyl diphosphate + Isopentenyl diphosphate <=> Diphosphate + Geranyl diphosphate (R01658, EC 2.5.1.1). Catalysed by geranylgeranyl diphosphate synthase, type I: OYE22_09345, OYE22_10765.
(2) Geranyl diphosphate + Isopentenyl diphosphate <=> trans,trans-Farnesyl diphosphate. Geranyl diphosphate + Isopentenyl diphosphate <=> Diphosphate + trans,trans-Farnesyl diphosphate (R02003, EC 2.5.1.10). Catalysed by geranylgeranyl diphosphate synthase, type I: OYE22_09345, OYE22_10765.
(3) trans,trans-Farnesyl diphosphate + Isopentenyl diphosphate <=> Geranylgeranyl diphosphate. trans,trans-Farnesyl diphosphate + Isopentenyl diphosphate <=> Diphosphate + Geranylgeranyl diphosphate (R02061, EC 2.5.1.29). Catalysed by geranylgeranyl diphosphate synthase, type I: OYE22_09345, OYE22_10765.

Reaction sequence 30 (genes listed for only part of it):
(1) IMP <=> N6-(1,2-Dicarboxyethyl)-AMP. GTP + IMP + L-Aspartate <=> GDP + Orthophosphate + N6-(1,2-Dicarboxyethyl)-AMP (R01135, EC 6.3.4.4). Catalysed by adenylosuccinate synthase: OYE22_14550.
(2) N6-(1,2-Dicarboxyethyl)-AMP <=> AMP. N6-(1,2-Dicarboxyethyl)-AMP <=> Fumarate + AMP (R01083, EC 4.3.2.2). Catalysed by adenylosuccinate lyase: purB.
(3) AMP => ADP. Reaction R00127 or R00333.
(4) ADP <=> ATP. ATP + NDP <=> ADP + Nucleoside triphosphate (R00331, EC 2.7.4.6). Catalysed by nucleoside-diphosphate kinase: ndk.

Reaction sequence 31 (genes listed for only part of it):
(1) D-Fructose 6-phosphate + D-Glyceraldehyde 3-phosphate <=> D-Erythrose 4-phosphate + D-Xylulose 5-phosphate (R01067, EC 2.2.1.1). Catalysed by transketolase: tkt (OYE22_27070).
(2) D-Erythrose 4-phosphate + D-Fructose 6-phosphate <=> Sedoheptulose 7-phosphate + D-Glyceraldehyde 3-phosphate. Reaction R08575.
(3) Sedoheptulose 7-phosphate + D-Glyceraldehyde 3-phosphate <=> D-Ribose 5-phosphate + D-Xylulose 5-phosphate (R01641, EC 2.2.1.1). Catalysed by transketolase: tkt.
(4) D-Xylulose 5-phosphate <=> D-Ribulose 5-phosphate. D-Ribulose 5-phosphate <=> D-Xylulose 5-phosphate (R01529, EC 5.1.3.1). Catalysed by ribulose-phosphate 3-epimerase: rpe (OYE22_03705).
(5) D-Ribulose 5-phosphate <=> D-Ribose 5-phosphate. Reaction R01056.

Reaction sequence 32:
(1) Propanoyl-CoA <=> (S)-Methylmalonyl-CoA. ATP + Propanoyl-CoA + HCO3- <=> ADP + Orthophosphate + (S)-Methylmalonyl-CoA (R01859, EC 6.4.1.3). Catalysed by acetyl-CoA/propionyl-CoA/long-chain acyl-CoA carboxylase, biotin carboxylase, biotin carboxyl carrier protein: OYE22_17960, OYE22_20890; propionyl-CoA/long-chain acyl-CoA carboxylase carboxyl transferase subunit: OYE22_20915; acyl-CoA carboxylase epsilon subunit: OYE22_17955, OYE22_20910.
(2) (S)-Methylmalonyl-CoA <=> (R)-Methylmalonyl-CoA. (R)-Methylmalonyl-CoA <=> (S)-Methylmalonyl-CoA (R02765, EC 5.1.99.1). Catalysed by methylmalonyl-CoA/ethylmalonyl-CoA epimerase: mce (OYE22_08800).
(3) (R)-Methylmalonyl-CoA <=> Succinyl-CoA (R00833, EC 5.4.99.2). Catalysed by methylmalonyl-CoA mutase: mutA (OYE22_32320), scpA (OYE22_32325).

Reaction sequence 33 (genes listed for only part of it):
(1) D-Galactose <=> alpha-D-Galactose. Reaction R10619.
(2) alpha-D-Galactose <=> alpha-D-Galactose 1-phosphate. ATP + alpha-D-Galactose <=> ADP + alpha-D-Galactose 1-phosphate (R01092, EC 2.7.1.6). Catalysed by galactokinase: galK (OYE22_11735).
(3) alpha-D-Galactose 1-phosphate + UDP-glucose <=> UDP-alpha-D-galactose + D-Glucose 1-phosphate. UDP-glucose + alpha-D-Galactose 1-phosphate <=> D-Glucose 1-phosphate + UDP-alpha-D-galactose (R00955, EC 2.7.7.12). Catalysed by UDPglucose--hexose-1-phosphate uridylyltransferase: galT (OYE22_11745).
(4) UDP-alpha-D-galactose <=> UDP-glucose. UDP-glucose <=> UDP-alpha-D-galactose (R00291, EC 5.1.3.2). Catalysed by UDP-glucose 4-epimerase: OYE22_13985.

Reaction sequence 34:
(1) Pyruvate + Thiamin diphosphate => 2-(alpha-Hydroxyethyl)thiamine diphosphate. Pyruvate + Thiamin diphosphate <=> 2-(alpha-Hydroxyethyl)thiamine diphosphate + CO2 (R00014, EC 1.2.4.1, 2.2.1.6). Catalysed by pyruvate dehydrogenase E1 component: aceE (OYE22_24895), aceE (OYE22_25890); acetolactate synthase I/II/III large subunit: OYE22_08115; acetolactate synthase I/III small subunit: ilvN.
(2) 2-(alpha-Hydroxyethyl)thiamine diphosphate + Enzyme N6-(lipoyl)lysine <=> [Dihydrolipoyllysine-residue acetyltransferase] S-acetyldihydrolipoyllysine + Thiamin diphosphate (R03270, EC 1.2.4.1). Catalysed by pyruvate dehydrogenase E1 component: aceE.
(3) [Dihydrolipoyllysine-residue acetyltransferase] S-acetyldihydrolipoyllysine => Acetyl-CoA + Enzyme N6-(dihydrolipoyl)lysine. Acetyl-CoA + Enzyme N6-(dihydrolipoyl)lysine <=> CoA + [Dihydrolipoyllysine-residue acetyltransferase] S-acetyldihydrolipoyllysine (R02569, EC 2.3.1.12). Catalysed by pyruvate dehydrogenase E2 component (dihydrolipoyllysine-residue acetyltransferase): sucB (OYE22_25915).
Alternative to steps 1-3: Pyruvate <=> Acetyl-CoA. Pyruvate + CoA + NAD+ <=> Acetyl-CoA + CO2 + NADH + H+ (R00209, EC 1.2.1.104). Catalysed by pyruvate dehydrogenase E1 component: aceE; dihydrolipoyl dehydrogenase: OYE22_06150, lpdA; pyruvate dehydrogenase E2 component (dihydrolipoyllysine-residue acetyltransferase): sucB. Alternatively: 2 Reduced ferredoxin + Acetyl-CoA + CO2 + 2 H+ <=> 2 Oxidized ferredoxin + Pyruvate + CoA (R01196, EC 1.2.7.11). Catalysed by 2-oxoglutarate/2-oxoacid ferredoxin oxidoreductase subunit alpha: OYE22_13265; 2-oxoglutarate/2-oxoacid ferredoxin oxidoreductase subunit beta: OYE22_09235, OYE22_13270.
(4) Enzyme N6-(dihydrolipoyl)lysine <=> Enzyme N6-(lipoyl)lysine. Reaction R07618 (OYE22_06150, lpdA), as in step 3 of reaction sequence 11.

Reaction sequence 35:
(1) D-Fructose 6-phosphate <=> D-Mannose 6-phosphate. D-Mannose 6-phosphate <=> D-Fructose 6-phosphate (R00772, EC 5.3.1.8). Catalysed by mannose-6-phosphate isomerase: manA (OYE22_21600).
(2) D-Mannose 6-phosphate <=> D-Mannose 1-phosphate (R01818, EC 5.4.2.8). Catalysed by mannose-1-phosphate guanylyltransferase / phosphomannomutase: OYE22_02090.
(3) D-Mannose 1-phosphate <=> GDP-mannose. GTP + D-Mannose 1-phosphate <=> Diphosphate + GDP-mannose (R00885, EC 2.7.7.13). Catalysed by mannose-1-phosphate guanylyltransferase / phosphomannomutase: OYE22_02090.

Reaction sequence 36:
(1) L-Serine <=> O-Acetyl-L-serine. L-Serine + Acetyl-CoA <=> O-Acetyl-L-serine + CoA (R00586, EC 2.3.1.30). Catalysed by serine O-acetyltransferase: OYE22_24715.
(2) O-Acetyl-L-serine + Hydrogen sulfide <=> L-Cysteine. O-Acetyl-L-serine + Hydrogen sulfide <=> L-Cysteine + Acetate (R00897, EC 2.5.1.47). Catalysed by cysteine synthase: OYE22_02585.

Reaction sequence 37 (genes listed for only part of it):
(1) Sulfate <=> Adenylyl sulfate. ATP + Sulfate <=> Diphosphate + Adenylyl sulfate (R00529, EC 2.7.7.4). Catalysed by sulfate adenylyltransferase subunit 2: cysD (OYE22_06040), cysD (OYE22_28660).
(2) Adenylyl sulfate <=> 3'-Phosphoadenylyl sulfate. ATP + Adenylyl sulfate <=> ADP + 3'-Phosphoadenylyl sulfate (R00509, EC 2.7.1.25). Catalysed by adenylylsulfate kinase: cysC (OYE22_06035), cysC (OYE22_28665).
(3) 3'-Phosphoadenylyl sulfate <=> Sulfite. Reaction R02021.
(4) Sulfite <=> Hydrogen sulfide. Reaction R00858 or R00859.

Reaction sequence 38:
(1) Acetyl-CoA <=> Acetyl phosphate. Acetyl-CoA + Orthophosphate <=> CoA + Acetyl phosphate (R00230, EC 2.3.1.8). Catalysed by phosphate acetyltransferase: pta (OYE22_08670).
(2) Acetyl phosphate <=> Acetate. ATP + Acetate <=> ADP + Acetyl phosphate (R00315, EC 2.7.2.1). Catalysed by acetate kinase: OYE22_08675.

Reaction sequence 39 (genes listed for only part of it):
(1) GTP <=> Formamidopyrimidine nucleoside triphosphate. GTP + H2O <=> Formamidopyrimidine nucleoside triphosphate (R00428, EC 3.5.4.16). Catalysed by GTP cyclohydrolase IA: folE (OYE22_18165).
(2) Formamidopyrimidine nucleoside triphosphate <=> 2,5-Diaminopyrimidine nucleoside triphosphate. Formamidopyrimidine nucleoside triphosphate + H2O <=> 2,5-Diaminopyrimidine nucleoside triphosphate + Formate (R05046, EC 3.5.4.16). Catalysed by GTP cyclohydrolase IA: folE.
(3) 2,5-Diaminopyrimidine nucleoside triphosphate <=> 2,5-Diamino-6-(5'-triphosphoryl-3',4'-trihydroxy-2'-oxopentyl)-amino-4-oxopyrimidine (R05048, EC 3.5.4.16). Catalysed by GTP cyclohydrolase IA: folE.
(4) 2,5-Diamino-6-(5'-triphosphoryl-3',4'-trihydroxy-2'-oxopentyl)-amino-4-oxopyrimidine <=> 7,8-Dihydroneopterin 3'-triphosphate. 7,8-Dihydroneopterin 3'-triphosphate + H2O <=> 2,5-Diamino-6-(5'-triphosphoryl-3',4'-trihydroxy-2'-oxopentyl)-amino-4-oxopyrimidine (R04639, EC 3.5.4.16). Catalysed by GTP cyclohydrolase IA: folE.
(5) 7,8-Dihydroneopterin 3'-triphosphate <=> Dihydroneopterin phosphate. Reaction R04638.
(6) Dihydroneopterin phosphate <=> 7,8-Dihydroneopterin. Reaction R04621.
Alternative to steps 5-6: 7,8-Dihydroneopterin 3'-triphosphate <=> 7,8-Dihydroneopterin. 7,8-Dihydroneopterin 3'-triphosphate + 3 H2O <=> 7,8-Dihydroneopterin + 3 Orthophosphate (R04620, EC 3.1.3.1). Catalysed by alkaline phosphatase D: OYE22_09205, OYE22_26465.
(7) 7,8-Dihydroneopterin <=> 6-(Hydroxymethyl)-7,8-dihydropterin. 7,8-Dihydroneopterin <=> Glycolaldehyde + 6-(Hydroxymethyl)-7,8-dihydropterin (R03504, EC 4.1.2.25). Catalysed by 7,8-dihydroneopterin aldolase/epimerase/oxygenase: folB (OYE22_18190).
(8) 6-(Hydroxymethyl)-7,8-dihydropterin <=> 6-Hydroxymethyl-7,8-dihydropterin diphosphate. ATP + 6-(Hydroxymethyl)-7,8-dihydropterin <=> AMP + 6-Hydroxymethyl-7,8-dihydropterin diphosphate (R03503, EC 2.7.6.3). Catalysed by 2-amino-4-hydroxy-6-hydroxymethyldihydropteridine diphosphokinase: folK (OYE22_18195).
(9) From the product of step 7: 6-(Hydroxymethyl)-7,8-dihydropterin <=> Dihydropteroate. 6-(Hydroxymethyl)-7,8-dihydropterin + 4-Aminobenzoate <=> Dihydropteroate + H2O (R03066, EC 2.5.1.15). Catalysed by dihydropteroate synthase: folP (OYE22_18180).
(10) From the product of step 8: 6-Hydroxymethyl-7,8-dihydropterin diphosphate <=> Dihydropteroate. 6-Hydroxymethyl-7,8-dihydropterin diphosphate + 4-Aminobenzoate <=> Diphosphate + Dihydropteroate (R03067, EC 2.5.1.15). Catalysed by dihydropteroate synthase: folP.
(11) Dihydropteroate <=> Dihydrofolate. ATP + Dihydropteroate + L-Glutamate <=> ADP + Orthophosphate + Dihydrofolate (R02237, EC 6.3.2.12, 6.3.2.17). Catalysed by dihydrofolate synthase / folylpolyglutamate synthase: OYE22_23745.
(12) Dihydrofolate <=> Tetrahydrofolate. Reaction R00936 or R00939.

Reaction sequence 40:
(1) Acetyl-CoA <=> Pyruvate. Reaction R01196 (OYE22_13265, OYE22_09235, OYE22_13270), as in the alternative to steps 1-3 of reaction sequence 34.
(2) Pyruvate <=> Phosphoenolpyruvate. ATP + Pyruvate + Orthophosphate <=> AMP + Phosphoenolpyruvate + Diphosphate (R00206, EC 2.7.9.1). Catalysed by pyruvate, orthophosphate dikinase: ppdK (OYE22_24315).
(3) Phosphoenolpyruvate <=> Oxaloacetate. Orthophosphate + Oxaloacetate <=> H2O + Phosphoenolpyruvate + CO2 (R00345, EC 4.1.1.31). Catalysed by phosphoenolpyruvate carboxylase: ppc (OYE22_11690).
(4) Oxaloacetate <=> (S)-Malate. Reaction R00342 (OYE22_20485), as in step 7 of reaction sequence 11.

This pathway is Metabolic pathways - Streptomyces sp. 71268.
KEGG pathway strz01100
